28135.5 (emmamglass/PATHGENN): Chlorocyclohexane and chlorobenzene degradation
Organism: Segatella oris
6 reactions and 3 genes.
The model file names no subsystems; reactions are grouped by the subsystem or pathway that their identifiers have in BiGG, VMH, KEGG or MetaCyc, so a group may be only a fragment of its pathway.
Gene identifiers with a prefix, such as ccb:Clocel_3321, appear to be sequence matches in KEGG and can belong to other species.

- Chloroacetic acid + H2O <-> Cl- + H+ + Glycolate in the cytosol. Chloroacetic acid halidohydrolase (EC 3.8.1.2, 3.8.1.3), encoded by ccb:Clocel_3321.
- trans-4-Carboxymethylenebut-2-en-4-olide + H2O <-> Maleylacetate + H+ in the cytosol. 4-carboxymethylenebut-2-en-4-olide lactonohydrolase (EC 3.1.1.45), encoded by thc:TCCBUS3UF1_17280 or bra:BRADO0895.
- 4-Carboxymethylenebut-2-en-4-olide + H2O <-> H+ + Maleylacetate in the cytosol. 4-Carboxymethylenebut-2-en-4-olide lactonohydrolase (EC 3.1.1.45), encoded by thc:TCCBUS3UF1_17280 or bra:BRADO0895.
- 2,5-Dichloro-carboxymethylenebut-2-en-4-olide + H2O -> 2,5-Dichloro-4-oxohex-2-enedioate + H+ in the cytosol. 4-carboxymethylenebut-2-en-4-olide lactonohydrolase (EC 3.1.1.45), encoded by thc:TCCBUS3UF1_17280 or bra:BRADO0895.
- 2,3,5-Trichlorodienelactone + H2O -> 2,3,5-Trichloromaleylacetate + H+ in the cytosol. 2,3,5-trichlorodienelactone lactonohydrolase (EC 3.1.1.45), encoded by thc:TCCBUS3UF1_17280 or bra:BRADO0895.
- Protoanemonin + H2O <-> cis-Acetylacrylate + H+ in the cytosol. Protoanemonin lactonohydrolase (EC 3.1.1.45), encoded by thc:TCCBUS3UF1_17280 or bra:BRADO0895.

Genes: ccb:Clocel_3321, thc:TCCBUS3UF1_17280, bra:BRADO0895